Miscellaneous in Homo sapiens
Subsystem of Generic genome-scale metabolic model of Homo sapiens (jyryu3161/troppo), a genome-scale metabolic model of Homo sapiens. It holds 20 reactions and 35 genes.

1. HMR_5407, EC 4.2.1.1
   CO2 + H2O ⇌ carbonate  (extracellular)
   Genes: CA12 or CA2 or CA9 or CA14 or CA6 or CA1 or NAE1 or CA3 or CA4 or CA7 or CA5B or CA5A or CA8 or CA13
   Evidence: PMID 10938543, 11493685, 12713833, 12747791, 14640555, 17259996, 17504134, 17826101, 7011879, 7672338

2. HMR_3955, EC 4.2.1.1
   CO2 + H2O → H+ + HCO3-  (cytosol)
   Genes: CA12 or CA2 or CA9 or CA14 or CA6 or CA1 or NAE1 or CA3 or CA4 or CA7 or CA5B or CA5A or CA8 or CA13

3. HMR_8749
   H+ + HCO3- ⇌ carbonate  (cytosol)

4. HMR_5406, EC 4.2.1.1
   CO2 + H2O ⇌ carbonate  (cytosol)
   Genes: CA12 or CA2 or CA9 or CA14 or CA6 or CA1 or NAE1 or CA3 or CA4 or CA7 or CA5B or CA5A or CA8 or CA13
   Evidence: PMID 10938543, 11493685, 12713833, 12747791, 14640555, 17259996, 17504134, 17826101, 7011879, 7672338

5. HMR_3984, EC 1.11.1.6
   2 H2O2 → 2 H2O + O2  (peroxisome)
   Genes: CAT or ABTB2
   Evidence: PMID 12054464, 1657986

6. HMR_5127
   NH4+ ⇌ H+ + NH3  (cytosol)

7. HMR_5128
   NH4+ ⇌ H+ + NH3  (extracellular)

8. HMR_7794
   H2O + PPi → H+ + 2 Pi  (nucleus)
   Genes: LHPP or PPA2 or PRUNE1 or PPA1

9. HMR_8617
   H2O + triphosphate → H+ + Pi + PPi  (mitochondria)

10. HMR_8750
   H+ + HCO3- ⇌ carbonate  (mitochondria)

11. 3, 4-Dihydroxymandelaldehyde:NAD+ Oxidoreductase Tyrosine Metabolism, EC 1.2.1.5
   H2O + NAD+ + 3,4-dihydroxymandelaldehyde ⇌ 2 H+ + NADH + 3,4-dihydroxymandelate  (mitochondria)
   Genes: ALDH3B1 or ALDH3A1 or ALDH3B2 or ALDH1A3
   Evidence: PMID 10424772, 11958479, 3466164

12. 3, 4-Dihydroxymandelaldehyde:NADP+ Oxidoreductase Tyrosine Metabolism, EC 1.2.1.5
   H2O + NADP+ + 3,4-dihydroxymandelaldehyde → 2 H+ + NADPH + 3,4-dihydroxymandelate  (mitochondria)
   Genes: ALDH3B1 or ALDH3A1 or ALDH3B2 or ALDH1A3
   Evidence: PMID 11790142, 12604221

13. 3-Methoxy-4-Hydroxyphenylacetaldehyde:NAD+ Oxidoreductase Tyrosine Metabolism, EC 1.2.1.5
   H2O + NAD+ + 3-methoxy-4-hydroxyphenylacetaldehyde ⇌ 2 H+ + NADH + homovanillate  (mitochondria)
   Genes: ALDH3B1 or ALDH3A1 or ALDH3B2 or ALDH1A3
   Evidence: PMID 17379813, 18621017

14. 3-Methoxy-4-Hydroxyphenylacetaldehyde:NADP+ Oxidoreductase Tyrosine Metabolism, EC 1.2.1.5
   H2O + NADP+ + 3-methoxy-4-hydroxyphenylacetaldehyde → 2 H+ + NADPH + homovanillate  (mitochondria)
   Genes: ALDH3B1 or ALDH3A1 or ALDH3B2 or ALDH1A3
   Evidence: PMID 1898068

15. 3-Methoxy-4-Hydroxyphenylglycolaldehyde:NAD+ Oxidoreductase Tyrosine Metabolism, EC 1.2.1.5
   H2O + NAD+ + 3-methoxy-4-hydroxyphenylglycolaldehyde ⇌ 2 H+ + NADH + vanillylmandelate  (mitochondria)
   Genes: ALDH3B1 or ALDH3A1 or ALDH3B2 or ALDH1A3
   Evidence: PMID 17379813, 18621017

16. 3-Methoxy-4-Hydroxyphenylglycolaldehyde:NADP+ Oxidoreductase Tyrosine Metabolism, EC 1.2.1.5
   H2O + NADP+ + 3-methoxy-4-hydroxyphenylglycolaldehyde → 2 H+ + NADPH + vanillylmandelate  (mitochondria)
   Genes: ALDH3B1 or ALDH3A1 or ALDH3B2 or ALDH1A3
   Evidence: PMID 17379813, 18621017

17. Sterol O-Acyltransferase, EC 2.3.1.26
   cholesterol + (2E)-hexadecenoyl-CoA → cholesterol-ester-palmn + CoA  (endoplasmic reticulum)
   Genes: SOAT1 or SOAT2
   Evidence: PMID 2760547, 7822296, 9242919

18. Acyl-CoA Oxidase, EC 1.3.3.6
   butyryl-CoA + ubiquinone → crotonyl-CoA + ubiquinol  (mitochondria)
   Genes: ACOX3 or ACOX1
   Evidence: PMID 17603022, 1774065, 3597357, 6240978, 7876265

19. 2-Deoxyuridine 5-Diphosphate:Oxidized-Thioredoxin 2-Oxidoreductase, EC 1.17.4.1
   dGDP + H2O + oxidized thioredoxin → GDP + thioredoxin  (mitochondria)
   Genes: (RRM2B and TXN2 and RRM1 and RRM2) or (RRM2B and TXN and RRM1 and RRM2)
   Evidence: PMID 5553404, 5671058

20. NADPH:Oxidized-Thioredoxin Oxidoreductase, EC 1.8.1.9
   NADP+ + thioredoxin → H+ + NADPH + oxidized thioredoxin  (mitochondria)
   Genes: TXNRD2 or TXNRD1
   Evidence: PMID 5553404, 5671058